Biotin metabolism in Bordetella pertussis
Subsystem of 520.1019 (emmamglass/ProbioticsAndWomensHealth), a genome-scale metabolic model of Bordetella pertussis. It holds 7 reactions and 9 genes.
The model file names no subsystems; reactions are grouped by the subsystem or pathway that their identifiers have in BiGG, VMH, KEGG or MetaCyc, so a group may be only a fragment of its pathway.
Identifiers like mgry:MSR1_13280 are KEGG genes, often of other species, which seem to stand in for this genome's matching genes.

1. S-Adenosyl-L-Methionine:Malonyl-Coa O-Methyltransferase, EC 2.1.1.197
   Malonyl-CoA + S-Adenosyl-L-methionine ⇌ Malonyl-CoA methyl ester + S-Adenosyl-homocysteine  (cytosol)
   Genes: mgry:MSR1_13280 or bbm:BN115_0275

2. Pimelyl-[Acyl-Carrier Protein] Methyl Ester Hydrolase, EC 3.1.1.85
   O-[S-(6-methoxycarbonylhexanoyl)pantetheine-4'-phosphoryl]-L-serine(1-) residue + H2O ⇌ 7-Hydroxy-7-oxoheptanoyl-[acyl-carrier protein] + Methanol  (cytosol)
   Genes: bpe:BP2163

3. Biotin:CoA ligase (AMP-forming), EC 6.2.1.11, 6.3.4.10, 6.3.4.11
   BIOT + ATP → Biotinyl-5-AMP + PPi  (cytosol)
   Genes: wci:WS105_0555 or bpe:BP0098

4. Biotinyl-5'-AMP:apo-[carboxylase] ligase (AMP-forming), EC 6.3.4.10, 6.3.4.11, 6.3.4.15
   Apo-[carboxylase] + Biotinyl-5-AMP ⇌ AMP + 2 H+ + Holo-[carboxylase]  (cytosol)
   Genes: wci:WS105_0555 or bpe:BP0098

5. 6-Carboxyhexanoyl-Coa:L-Alanine C-Carboxyhexanoyltransferase (Decarboxylating), EC 2.3.1.47
   Pimeloyl-CoA + L-Alanine + H+ ⇌ 8-Amino-7-oxononanoate + CoA + CO2  (cytosol)
   Genes: bpe:BP2164

6. 7,8-diaminonanoate transaminase, EC 2.6.1.62
   8-Amino-7-oxononanoate + S-Adenosyl-L-methionine ⇌ S-Adenosyl-4-methylthio-2-oxobutanoate + 7-8-Diaminononanoate  (cytosol)
   Genes: bpe:BP2165

7. 7,8-Diaminononanoate:carbon-dioxide cyclo-ligase, EC 6.3.3.3
   7-8-Diaminononanoate + ATP + CO2 → Dethiobiotin + ADP + Phosphate + 3 H+  (cytosol)
   Genes: sgl:SG1466 or bpe:BP2162